521097.5 (emmamglass/PATHGENN): Riboflavin metabolism
Organism: Capnocytophaga ochracea DSM 7271
11 reactions and 11 genes.
The model file names no subsystems; reactions are grouped by the subsystem or pathway that their identifiers have in BiGG, VMH, KEGG or MetaCyc, so a group may be only a fragment of its pathway.
The model names genes by KEGG entries, such as arn:CGK93_10245. These are probably homologs, not this organism's own genes.

1. GTP 7,8-8,9-dihydrolase (diphosphate-forming) (rxn32287_c), EC 3.5.4.25
   3 H2O + GTP → PPi + Formate + 3 H+ + 2,5-Diamino-6-(5'-phosphoribosylamino)-4-pyrimidineone  (cytosol)
   Genes: arn:CGK93_10245 or pgb:H744_1c1221 or coc:Coch_1847

2. 2,5-Diamino-6-hydroxy-4-(5-phosphoribosylamino)-pyrimidine 2-aminohydrolase (rxn32932_c), EC 3.5.4.26
   H2O + H+ + 2,5-Diamino-6-(5'-phosphoribosylamino)-4-pyrimidineone → 5-Amino-6--5-phosphoribosylaminouracil + NH3  (cytosol)
   Genes: coc:Coch_0515

3. 5-Amino-6-(5-Phosphoribitylamino)Uracil:Nadp+ 1'-Oxidoreductase (rxn33143_c), EC 1.1.1.193
   NADP + 5-Amino-6--5-phosphoribitylaminouracil ⇌ NADPH + H+ + 5-Amino-6--5-phosphoribosylaminouracil  (cytosol)
   Genes: coc:Coch_0515

4. 5-amino-6-(5-phosphoribitylamino)uracil phosphatase (rxn31834_c), EC 3.1.3.-, 3.1.3.104
   5-Amino-6--5-phosphoribitylaminouracil + H2O → Phosphate + 4--1-D-Ribitylamino-5-aminouracil  (cytosol)
   Genes: bsu:BSU11140 or cil:EG358_13695

5. 5-amino-6-(D-ribitylamino)uracil butanedionetransferase (rxn32021_c), EC 2.5.1.78
   4--1-D-Ribitylamino-5-aminouracil + 3-4-dihydroxy-2-butanone4-phosphate → 6-7-Dimethyl-8--1-D-ribityllumazine + 2 H2O + Phosphate + H+  (cytosol)
   Genes: coc:Coch_0325

6. 6,7-Dimethyl-8-(1-D-ribityl)lumazine:6,7-dimethyl-8-(1-D-ribityl) (rxn32591_c), EC 2.5.1.9
   H+ + 2 6-7-Dimethyl-8--1-D-ribityllumazine → Riboflavin + 4--1-D-Ribitylamino-5-aminouracil  (cytosol)
   Genes: coc:Coch_0394

7. ATP:riboflavin 5'-phosphotransferase (rxn32424_c), EC 2.7.1.26
   Riboflavin + ATP ⇌ FMN + ADP  (cytosol)
   Genes: sbr:SY1_23010 or coc:Coch_1375

8. ATP:FMN adenylyltransferase (rxn33129_c), EC 2.7.7.2
   ATP + FMN → PPi + FAD  (cytosol)
   Genes: sbr:SY1_23010 or coc:Coch_1375

9. Fmn Hydrolase (rxn38689_c), EC 3.1.3.-, 3.1.3.102, 3.1.3.2
   H2O + FMN → Phosphate + H+ + Riboflavin  (cytosol)
   Genes: coc:Coch_0690 or cil:EG358_13695

10. 3,4-Dihydroxy-2-butanone 4-phosphate synthase (rxn32814_c), EC 4.1.99.12
   D-Ribulose5-phosphate → Formate + H+ + 3-4-dihydroxy-2-butanone4-phosphate  (cytosol)
   Genes: coc:Coch_1847

11. Hydroquinone:oxygen oxidoreductase (rxn01699_c), EC 1.14.18.1
   O2 + 2 Quinol → 2 Chinone + 2 H2O  (cytosol)